# Citrate cycle (TCA cycle) - Staphylococcus aureus subsp. aureus 71193 (MSSA)
KEGG pathway sud00020
Organism: Staphylococcus aureus subsp. aureus 71193 (MSSA) (Prokaryotes > Bacteria > Bacilli > Staphylococcus)
The steps and any description are KEGG's general ones. This genome's genes are matched to them by orthology.
Class: Metabolism > Carbohydrate metabolism

Citrate cycle (TCA cycle, Krebs cycle) (module M00009, complete in this genome)
1. Acetyl-CoA + Oxaloacetate <=> Citrate. Citrate + CoA <=> Acetyl-CoA + H2O + Oxaloacetate (R00351, EC 2.3.3.5). Catalysed by 2-methylcitrate synthase: ST398NM01_1749.
2. Citrate <=> Isocitrate. Citrate <=> cis-Aconitate + H2O (R01325, EC 4.2.1.3). Catalysed by aconitate hydratase A / 2-methylisocitrate dehydratase: ST398NM01_1352. Then: Isocitrate <=> cis-Aconitate + H2O (R01900, EC 4.2.1.3). Catalysed by aconitate hydratase A / 2-methylisocitrate dehydratase: ST398NM01_1352. Alternatively: Citrate <=> Isocitrate (R01324, EC 4.2.1.3). Catalysed by aconitate hydratase A / 2-methylisocitrate dehydratase: ST398NM01_1352.
3. Isocitrate => 2-Oxoglutarate. Isocitrate + NADP+ <=> Oxalosuccinate + NADPH + H+ (R01899, EC 1.1.1.42). Catalysed by isocitrate dehydrogenase: ST398NM01_1748. Then: Oxalosuccinate <=> 2-Oxoglutarate + CO2 (R00268, EC 1.1.1.42). Catalysed by isocitrate dehydrogenase: ST398NM01_1748. Alternatively: Isocitrate + NADP+ <=> 2-Oxoglutarate + CO2 + NADPH + H+ (R00267, EC 1.1.1.42). Catalysed by isocitrate dehydrogenase: ST398NM01_1748.
4. 2-Oxoglutarate + Enzyme N6-(lipoyl)lysine => [Dihydrolipoyllysine-residue succinyltransferase] S-succinyldihydrolipoyllysine. 2-Oxoglutarate + Thiamin diphosphate <=> 3-Carboxy-1-hydroxypropyl-ThPP + CO2 (R00621, EC 1.2.4.2). Catalysed by 2-oxoglutarate dehydrogenase E1 component: ST398NM01_1415. Then: 3-Carboxy-1-hydroxypropyl-ThPP + Enzyme N6-(lipoyl)lysine <=> [Dihydrolipoyllysine-residue succinyltransferase] S-succinyldihydrolipoyllysine + Thiamin diphosphate (R03316, EC 1.2.4.2). Catalysed by 2-oxoglutarate dehydrogenase E1 component: ST398NM01_1415. Alternatively: 2-Oxoglutarate + Enzyme N6-(lipoyl)lysine <=> [Dihydrolipoyllysine-residue succinyltransferase] S-succinyldihydrolipoyllysine + CO2 (R01700, EC 1.2.4.2). Catalysed by 2-oxoglutarate dehydrogenase E1 component: ST398NM01_1415.
5. [Dihydrolipoyllysine-residue succinyltransferase] S-succinyldihydrolipoyllysine <=> Succinyl-CoA + Enzyme N6-(dihydrolipoyl)lysine. Succinyl-CoA + Enzyme N6-(dihydrolipoyl)lysine <=> CoA + [Dihydrolipoyllysine-residue succinyltransferase] S-succinyldihydrolipoyllysine (R02570, EC 2.3.1.61). Catalysed by 2-oxoglutarate dehydrogenase E2 component (dihydrolipoamide succinyltransferase): ST398NM01_1414.
6. Enzyme N6-(dihydrolipoyl)lysine <=> Enzyme N6-(lipoyl)lysine. Enzyme N6-(dihydrolipoyl)lysine + NAD+ <=> Enzyme N6-(lipoyl)lysine + NADH + H+ (R07618, EC 1.8.1.4). Catalysed by dihydrolipoyl dehydrogenase: ST398NM01_1093, ST398NM01_1584.
- Alternative to steps 4-5: 2-Oxoglutarate <=> Succinyl-CoA. 2 Reduced ferredoxin + Succinyl-CoA + CO2 + 2 H+ <=> 2 Oxidized ferredoxin + 2-Oxoglutarate + CoA (R01197, EC 1.2.7.11, 1.2.7.3). Catalysed by 2-oxoglutarate/2-oxoacid ferredoxin oxidoreductase subunit alpha: ST398NM01_1291; 2-oxoglutarate/2-oxoacid ferredoxin oxidoreductase subunit beta: ST398NM01_1292.
7. Succinyl-CoA <=> Succinate. ATP + Succinate + CoA <=> ADP + Orthophosphate + Succinyl-CoA (R00405, EC 6.2.1.5). Catalysed by succinyl-CoA synthetase alpha subunit: ST398NM01_1246; succinyl-CoA synthetase beta subunit: ST398NM01_1245.
8. Succinate <=> Fumarate. Quinone + Succinate <=> Hydroquinone + Fumarate (R02164, EC 1.3.5.1). Catalysed by succinate dehydrogenase flavoprotein subunit: ST398NM01_1144; succinate dehydrogenase iron-sulfur subunit: ST398NM01_1145; succinate dehydrogenase cytochrome b subunit: ST398NM01_1143.
9. Fumarate <=> (S)-Malate. (S)-Malate <=> Fumarate + H2O (R01082, EC 4.2.1.2). Catalysed by fumarate hydratase, class II: ST398NM01_1917.
10. (S)-Malate => Oxaloacetate. (S)-Malate + Quinone <=> Oxaloacetate + Hydroquinone (R00361, EC 1.1.5.4). Catalysed by malate dehydrogenase (quinone): ST398NM01_2418, ST398NM01_2655.

Pyruvate oxidation, pyruvate => acetyl-CoA (module M00307, complete in this genome)
1. Pyruvate + Thiamin diphosphate => 2-(alpha-Hydroxyethyl)thiamine diphosphate. Pyruvate + Thiamin diphosphate <=> 2-(alpha-Hydroxyethyl)thiamine diphosphate + CO2 (R00014, EC 1.2.4.1). Catalysed by pyruvate dehydrogenase E1 component subunit alpha: ST398NM01_1090; pyruvate dehydrogenase E1 component subunit beta: ST398NM01_1091.
2. 2-(alpha-Hydroxyethyl)thiamine diphosphate + Enzyme N6-(lipoyl)lysine <=> [Dihydrolipoyllysine-residue acetyltransferase] S-acetyldihydrolipoyllysine + Thiamin diphosphate (R03270, EC 1.2.4.1). Catalysed by pyruvate dehydrogenase E1 component subunit alpha: ST398NM01_1090; pyruvate dehydrogenase E1 component subunit beta: ST398NM01_1091.
3. [Dihydrolipoyllysine-residue acetyltransferase] S-acetyldihydrolipoyllysine <=> Acetyl-CoA + Enzyme N6-(dihydrolipoyl)lysine. Acetyl-CoA + Enzyme N6-(dihydrolipoyl)lysine <=> CoA + [Dihydrolipoyllysine-residue acetyltransferase] S-acetyldihydrolipoyllysine (R02569, EC 2.3.1.12). Catalysed by pyruvate dehydrogenase E2 component (dihydrolipoyllysine-residue acetyltransferase): ST398NM01_1092.
- Alternative to steps 1-3: Pyruvate => Acetyl-CoA. Pyruvate + CoA + NAD+ <=> Acetyl-CoA + CO2 + NADH + H+ (R00209, EC 1.2.1.104). Catalysed by pyruvate dehydrogenase E1 component subunit alpha: ST398NM01_1090; pyruvate dehydrogenase E1 component subunit beta: ST398NM01_1091; dihydrolipoyl dehydrogenase: ST398NM01_1093, ST398NM01_1584; pyruvate dehydrogenase E2 component (dihydrolipoyllysine-residue acetyltransferase): ST398NM01_1092. Alternatively: 2 Reduced ferredoxin + Acetyl-CoA + CO2 + 2 H+ <=> 2 Oxidized ferredoxin + Pyruvate + CoA (R01196, EC 1.2.7.11). Catalysed by 2-oxoglutarate/2-oxoacid ferredoxin oxidoreductase subunit alpha: ST398NM01_1291; 2-oxoglutarate/2-oxoacid ferredoxin oxidoreductase subunit beta: ST398NM01_1292.
4. Enzyme N6-(dihydrolipoyl)lysine <=> Enzyme N6-(lipoyl)lysine. Reaction R07618 (ST398NM01_1093, ST398NM01_1584), as in step 6 of module M00009.

Further reactions
- Oxaloacetate => Phosphoenolpyruvate. ATP + Oxaloacetate <=> ADP + Phosphoenolpyruvate + CO2 (R00341, EC 4.1.1.49). Catalysed by phosphoenolpyruvate carboxykinase (ATP): ST398NM01_1839.
- Pyruvate => Oxaloacetate. ATP + Pyruvate + HCO3- <=> ADP + Orthophosphate + Oxaloacetate (R00344, EC 6.4.1.1). Catalysed by pyruvate carboxylase: ST398NM01_1111.

Modules complete in this genome
- Citrate cycle, first carbon oxidation, oxaloacetate => 2-oxoglutarate (M00010)
- Citrate cycle, second carbon oxidation, 2-oxoglutarate => oxaloacetate (M00011)
- Gluconeogenesis, oxaloacetate => fructose-6P (M00003)
- Citrate cycle (TCA cycle, Krebs cycle) (M00009)
- Pyruvate oxidation, pyruvate => acetyl-CoA (M00307)
